AGORA 1.03 Lactobacillus iners DSM 13335: Thiamine metabolism
Organism: Lactobacillus iners DSM 13335
4 reactions and 5 genes.

1. thiazole phosphate synthesis (THZPSN)
   ATP + L-cysteine + 1-deoxy-D-xylulose 5-phosphate + L-tyrosine => 4-Hydroxy-benzyl alcohol + 4-Methyl-5-(2-phosphoethyl)-thiazole + L-alanine + AMP + carbon dioxide + Water + proton + Diphosphate  (cytosol)
   Genes: unknown genes and (g.2008.peg.492 or g.2008.peg.213) and unknown genes

2. Thiamin Pyrophosphokinase (Ec 2.7.6.2) (TMDPK)
   ATP + Thiamin => AMP + proton + Thiamine diphosphate  (cytosol)
   Genes: g.2008.peg.999

3. thiaminase (TMN), EC 3.5.99.2
   Water + Thiamin => 4-Amino-5-hydroxymethyl-2-methylpyrimidine + 4-Methyl-5-(2-hydroxyethyl)-thiazole + proton  (cytosol)
   Genes: g.2008.peg.275

4. thiamine-phosphate kinase (TMPK), EC 2.7.4.16
   ATP + Thiamin monophosphate => ADP + Thiamine diphosphate  (cytosol)
   Genes: g.2008.peg.978

Genes: g.2008.peg.492, g.2008.peg.213, g.2008.peg.999, g.2008.peg.275, g.2008.peg.978